Squalene and cholesterol synthesis in Cutibacterium acnes FZ1 2 0
Subsystem of AGORA2 Cutibacterium acnes FZ1 2 0, a genome-scale metabolic model of Cutibacterium acnes FZ1 2 0, version 2.01. It holds 4 reactions and 6 genes.

reaction | equation | compartment | EC | gene rule | PMID
Diphosphomevalonate Decarboxylase, Cytosol | (R)-5-Diphosphomevalonate + ATP -> ADP + CO2 + Isopentenyl diphosphate + phosphate | cytosol | - | WP_002519989.1 | -
Isopentenyl-Diphosphate D-Isomerase | Isopentenyl diphosphate <-> Dimethylallyl diphosphate | cytosol | 5.3.3.2 | TIA1EST31_RS01130 or WP_002516279.1 | -
(2E,6E)-farnesyl-diphosphate diphosphate-lyase(alpha-farnesene-forming) | Farnesyl diphosphate <-> alpha-Farnesene + Diphosphate | cytosol | - | WP_002517990.1 or TIA1EST31_RS05300 | -
Mevalonate Kinase (ATP) Cytosol | ATP + (R)-mevalonate -> (R)-5-phosphonatomevalonate(3-) + ADP + H+ | cytosol | - | TIA1EST31_RS12870 | -

Genes: WP_002519989.1, WP_002517990.1, TIA1EST31_RS05300, TIA1EST31_RS01130, WP_002516279.1, TIA1EST31_RS12870